Alanine, aspartate and glutamate metabolism in Clostridiales genomosp. BVAB3 (strain UPII9-5)
Subsystem of Path2Models BMID000000141527, a genome-scale metabolic model of Clostridiales genomosp. BVAB3 (strain UPII9-5). It holds 11 reactions and 8 genes.
The model assigns no subsystems; reactions are grouped by the KEGG pathway of their KEGG reaction, so a group may be only a fragment of its pathway. Arrows are two-way because the pipeline did not curate directions.

1. carbamoyl-phosphate:L-aspartate carbamoyltransferase, EC 2.1.3.2
   H(+) + N-carbamoyl-L-aspartate(2-) + phosphate <=> carbamoyl phosphate(2-) + L-aspartate(1-)  (intracellular)
   Genes: HMPREF0868_0394 or HMPREF0868_0395
   KEGG R01397

2. L-aspartate:ammonia ligase (AMP-forming), EC 6.3.1.1, 6.3.5.4
   H(+) + diphosphate(3-) + AMP + L-asparagine zwitterion <=> NH4(+) + ATP + L-aspartate(1-)  (intracellular)
   Genes: HMPREF0868_1563 or HMPREF0868_0404
   KEGG R00483

3. L-Asparagine amidohydrolase, EC 3.5.1.1, 3.5.1.38, 3.5.5.4
   NH4(+) + L-aspartate(1-) <=> L-asparagine zwitterion + H2O  (intracellular)
   Genes: HMPREF0868_0404 or HMPREF0868_1563
   KEGG R00485

4. L-aspartate:L-glutamine amido-ligase (AMP-forming), EC 6.3.5.4
   H2O + ATP + L-glutamine zwitterion + L-aspartate(1-) <=> H(+) + diphosphate(3-) + AMP + L-asparagine zwitterion + L-glutamate  (intracellular)
   Genes: HMPREF0868_0404 or HMPREF0868_1563 or HMPREF0868_1324
   KEGG R00578

5. L-Glutamate:NADP+ oxidoreductase (transaminating), EC 1.4.1.13
   H(+) + 2-oxoglutarate + L-glutamine zwitterion + NADPH <=> NADP(+) + 2 L-glutamate  (intracellular)
   Genes: HMPREF0868_1324
   KEGG R00114

6. L-glutamate:NAD+ oxidoreductase (transaminating), EC 1.4.1.14
   H(+) + NADH(2-) + 2-oxoglutarate + L-glutamine zwitterion <=> NAD(+) + 2 L-glutamate  (intracellular)
   Genes: HMPREF0868_1324
   KEGG R00093

7. L-glutamine:D-fructose-6-phosphate isomerase (deaminating), EC 2.6.1.16
   L-glutamine zwitterion + beta-D-fructofuranose 6-phosphate(2-) <=> 2-ammonio-2-deoxy-D-glucopyranose 6-phosphate(1-) + L-glutamate  (intracellular)
   Genes: HMPREF0868_0576
   KEGG R00768

8. L-glutamate:NAD+ oxidoreductase (deaminating), EC 1.4.1.2, 1.4.1.3, 1.4.1.4
   H2O + NAD(+) + L-glutamate <=> H(+) + NADH(2-) + NH4(+) + 2-oxoglutarate  (intracellular)
   Genes: HMPREF0868_1324
   KEGG R00243

9. L-Glutamate:NADP+ oxidoreductase (deaminating), EC 1.4.1.13, 1.4.1.2, 1.4.1.3, 1.4.1.4
   H2O + NADP(+) + L-glutamate <=> H(+) + NH4(+) + 2-oxoglutarate + NADPH  (intracellular)
   Genes: HMPREF0868_1324
   KEGG R00248

10. L-Aspartate ammonia-lyase, EC 3.5.1.38, 4.3.1.1
   NH4(+) + fumarate(2-) <=> L-aspartate(1-)  (intracellular)
   Genes: HMPREF0868_0403
   KEGG R00490

11. Carbon-dioxide:ammonia ligase (ADP-forming,carbamate-phosphorylating), EC 6.3.4.16
   3 H(+) + carbamoyl phosphate(2-) + 2 ADP + phosphate <=> CO(2) + NH4(+) + H2O + 2 ATP  (intracellular)
   Genes: HMPREF0868_0361
   KEGG R00149